One subsystem of EMBL GEMs Tessaracoccus massiliensis SIT6, a genome-scale metabolic model of Tessaracoccus massiliensis SIT6: 4 reactions and 8 genes.
The model file names no subsystems; reactions are grouped by the subsystem or pathway that their identifiers have in BiGG, VMH, KEGG or MetaCyc, so a group may be only a fragment of its pathway.

1. Fumarate reductase / succinate dehydrogenase (irreversible) (periplasmic, membrane potential dissipating)
   Menaquinone 8 [cytosol] + Succinate [cytosol] + 2 H+ [periplasm] → Fumarate [cytosol] + 2 H+ [cytosol] + Menaquinol 8 [cytosol]
   Genes: WP_040281885.1 and WP_040281887.1 and WP_040282024.1

2. Inositol 2-dehydrogenase, EC 1.1.1.18
   Myo-Inositol + NAD+ → H+ + NADH + 2-Inosose  (cytosol)
   Genes: WP_040283537.1 or WP_040283539.1 or WP_040283633.1

3. Pyruvate synthase
   CoA + Pyruvate + Ferredoxin (oxidized form 4:2) → Acetyl-CoA + CO2 + H+ + Ferredoxin (reduced form 4:2)  (cytosol)
   Genes: WP_040283237.1

4. Pyruvate,phosphate dikinase., EC 2.7.9.1
   ATP + Phosphate + Pyruvate → AMP + H+ + Phosphoenolpyruvate + Diphosphate  (cytosol)
   Genes: WP_040282629.1

Subsystem: Central Metabolism